One subsystem of iMM904 (bheavner/yeast_models), a genome-scale metabolic model of Saccharomyces cerevisiae S288C: 9 reactions and 2 genes.

reaction | equation | compartment | EC | gene rule | PMID
O Phospho 4 hydroxy L threonine2 oxoglutarate aminotransferase | L Glutamate + 2 Oxo 3 hydroxy 4 phosphobutanoate <=> 2 Oxoglutarate + O Phospho 4 hydroxy L threonine | cytosol | 2.6.1.52 | SER1 | -
pyridoxine kinase | ATP + Pyridoxine => ADP + H + Pyridoxine 5 phosphate | cytosol | 2.7.1.35 | - | -
pyridoxine 5 phosphate oxidase | O2 + Pyridoxine 5 phosphate <=> Hydrogen peroxide + Pyridoxal 5 phosphate | cytosol | 1.4.3.5 | PDX3 | -
pyridoxine oxidase | O2 + Pyridoxine <=> Hydrogen peroxide + Pyridoxal | cytosol | 1.4.3.5 | PDX3 | -
pyridoxal kinase | ATP + Pyridoxal => ADP + H + Pyridoxal 5 phosphate | cytosol | 2.7.1.35 | - | -
pyridoxal oxidase | 2 H2O + Ammonium + 0.5 O2 + Pyridoxal <=> 2 Hydrogen peroxide + Pyridoxamine | cytosol | 1.4.3.5 | PDX3 | -
pyridoxamine kinase | ATP + Pyridoxamine => ADP + H + Pyridoxamine 5 phosphate | cytosol | 2.7.1.35 | - | -
hypothetical enyme | H2O + Pyridoxamine 5 phosphate => Phosphate + Pyridoxamine | cytosol | 3.1.3.74 | - | -
pyridoxamine 5 phosphate oxidase | H2O + O2 + Pyridoxamine 5 phosphate => Hydrogen peroxide + Ammonium + Pyridoxal 5 phosphate | cytosol | 1.4.3.5 | PDX3 | -

Subsystem: Pyridoxine Metabolism